One subsystem of AGORA2 Staphylococcus aureus subsp aureus TCH60, a genome-scale metabolic model of Staphylococcus aureus subsp aureus TCH60, version 2.01: 9 reactions and 8 genes.

reaction | equation | compartment | EC | gene rule | PMID
6-phospho-beta-galactosidase | H2O + Lactose 6-phosphate <=> 6-Phospho-D-galactose + D-glucose | cytosol | 3.2.1.85 | - | -
6-phospho-beta-galactosidase | H2O + Lactose 6-phosphate <=> 6-Phospho-D-galactose + beta D-glucose | cytosol | 3.2.1.85 | HMPREF0772_RS05255 | -
galactose-6-phosphate isomerase | 6-Phospho-D-galactose <=> D-Tagatose 6-phosphate | cytosol | 5.3.1.26 | HMPREF0772_RS05225 or HMPREF0772_RS05230 | -
Galactitol-1-phosphate dehydrogenase | Galactitol 1-phosphate + NAD+ <=> H+ + NADH + D-Tagatose 6-phosphate | cytosol | 1.1.1.251 | HMPREF0772_RS01395 | -
Galactokinase | ATP + D-Galactose => ADP + D-galactopyranose 1-phosphate + H+ | cytosol | 2.7.1.6 | - | -
UDPglucose-Hexose-1-Phosphate Uridylyltransferase | D-galactopyranose 1-phosphate + UDPglucose <=> D-Glucose 1-phosphate + UDP-D-galactose(2-) | cytosol | 2.7.7.12 | - | -
UTP-Glucose-1-Phosphate Uridylyltransferase | D-Glucose 1-phosphate + H+ + UTP <=> Diphosphate + UDPglucose | cytosol | 2.7.7.9 | HMPREF0772_RS03630 | -
UDPglucose 4-Epimerase | UDPglucose <=> UDP-D-galactose(2-) | cytosol | 5.1.3.2 | HMPREF0772_RS01985 or HMPREF0772_RS01810 | -
Tagatose-bisphosphate aldolase | D-Tagatose 1,6-biphosphate <=> Dihydroxyacetone phosphate + Glyceraldehyde 3-phosphate | cytosol | 4.1.2.40 | HMPREF0772_RS05240 | -

Genes: HMPREF0772_RS05255, HMPREF0772_RS05225, HMPREF0772_RS05230, HMPREF0772_RS03630, HMPREF0772_RS01395, HMPREF0772_RS05240, HMPREF0772_RS01985, HMPREF0772_RS01810

Subsystem: Galactose metabolism